lipid IVA biosynthesis (2,3-diamino-2,3-dideoxy-D-glucopyranose-containing) in an organism or community that the file does not name
Subsystem of 2_gapfilling_blastp (AuReMe/MeneVal), a genome-scale metabolic model of an organism or community that the file does not name. It holds 5 reactions and 5 genes.

- UDP-2-acetamido-2,3-dideoxy-3-{[(3R)-3-hydroxyhexadecanoyl]amino}-α-D-glucopyranose + H2O → UDP-3-N-[(3R)-3-hydroxyhexanoyl]-α-3-amino-3-deoxy-D-glucosamine + acetate in the cytosol. RXN2B4Q-49, encoded by c0114.
- a (3R)-3-hydroxydodecanoyl-[acp] + UDP-3-N-[(3R)-3-hydroxyhexanoyl]-α-3-amino-3-deoxy-D-glucosamine → UDP-2-N-[(3R)-3-hydroxydodecanoyl]-3-N-[(3R)-3-hydroxyhexanoyl]-α-3-amino-3-deoxy-D-glucosamine + a soluble [acyl-carrier protein] + H+ in the cytosol. UDP-3-O-[3-hydroxymyristoyl] glucosamine N-acyltransferase, encoded by c0216.
- UDP-2-N-[(3R)-3-hydroxydodecanoyl]-3-N-[(3R)-3-hydroxyhexanoyl]-α-3-amino-3-deoxy-D-glucosamine + H2O → lipid X (Brucella) + UMP + 2 H+ in the cytosol. UDP-2,3-diacylglucosamine hydrolase, encoded by c0639.
- UDP-2-N-[(3R)-3-hydroxydodecanoyl]-3-N-[(3R)-3-hydroxyhexanoyl]-α-3-amino-3-deoxy-D-glucosamine + lipid X (Brucella) → dephospho-lipid IVA (Brucella) + UDP + H+ in the cytosol. Lipid-A-disaccharide synthase, encoded by c0219.
- dephospho-lipid IVA (Brucella) + ATP → lipid IVA (Brucella) + ADP + H+ in the cytosol. RXN2B4Q-53, encoded by predicted_EcHS_A1022_vs_AE014075.1;predicted_LF82_1229_vs_AE014075.1;predicted_ECIAI1_0956_vs_AE014075.1;predicted_UTI89_C0986_vs_AE014075.1;predicted_EC042_1005_vs_AE014075.1.

Genes: c0114, c0216, c0639, c0219, predicted_EcHS_A1022_vs_AE014075.1;predicted_LF82_1229_vs_AE014075.1;predicted_ECIAI1_0956_vs_AE014075.1;predicted_UTI89_C0986_vs_AE014075.1;predicted_EC042_1005_vs_AE014075.1